# Biosynthesis of amino acids - Glutamicibacter mysorens
KEGG pathway gmy01230
Organism: Glutamicibacter mysorens (Prokaryotes > Bacteria > Actinomycetota > Glutamicibacter)
Projected from a reference pathway through KEGG orthologs, so not all of it need apply to this organism.
Class: Pathway map

This map presents a modular architecture of the biosynthesis pathways of twenty amino acids, which may be viewed as consisting of the core part and its extensions. The core part is the KEGG module for conversion of three-carbon compounds from glyceraldehyde-3P to pyruvate, together with the pathways around serine and glycine. This KEGG module is the most conserved one in the KEGG MODULE database and is found in almost all the completely sequenced genomes. The extensions are the pathways containing the reaction modules RM001, RM033, RM032, and RM002 for biosynthesis of branched-chain amino acids (left) and basic amino acids (bottom), and the pathways for biosynthesis of histidine and aromatic amino acids (top right). It is interesting to note that the so-called essential amino acids that cannot be synthesized in human and other organisms generally appear in these extensions. Furthermore, the bottom extension of basic amino acids appears to be most divergent containing multiple pathways for lysine biosynthesis and multiple gene sets for arginine biosynthesis.

Valine/isoleucine biosynthesis, pyruvate => valine / 2-oxobutanoate => isoleucine (module M00019, complete in this genome):
1) Pyruvate => (S)-2-Acetolactate. (S)-2-Acetolactate + CO2 <=> 2 Pyruvate (R00226, EC 2.2.1.6). Catalysed by acetolactate synthase I/II/III large subunit: XH9_01745, XH9_05765, XH9_07400; acetolactate synthase I/III small subunit: ilvN (XH9_01740).
2) (S)-2-Acetolactate <=> 3-Hydroxy-3-methyl-2-oxobutanoic acid (R05071, EC 1.1.1.86). Catalysed by ketol-acid reductoisomerase: ilvC (XH9_01735).
3) 3-Hydroxy-3-methyl-2-oxobutanoic acid => (R)-2,3-Dihydroxy-3-methylbutanoate. (R)-2,3-Dihydroxy-3-methylbutanoate + NADP+ <=> 3-Hydroxy-3-methyl-2-oxobutanoic acid + NADPH + H+ (R04440, EC 1.1.1.86). Catalysed by ketol-acid reductoisomerase: ilvC.
* Alternative to steps 2-3: (S)-2-Acetolactate => (R)-2,3-Dihydroxy-3-methylbutanoate. (R)-2,3-Dihydroxy-3-methylbutanoate + NADP+ <=> (S)-2-Acetolactate + NADPH + H+ (R04439, EC 1.1.1.86). Catalysed by ketol-acid reductoisomerase: ilvC.
4) (R)-2,3-Dihydroxy-3-methylbutanoate => 3-Methyl-2-oxobutanoic acid. (R)-2,3-Dihydroxy-3-methylbutanoate <=> 3-Methyl-2-oxobutanoic acid + H2O (R04441, EC 4.2.1.9). Catalysed by dihydroxy-acid dehydratase: ilvD (XH9_01995).
5) 3-Methyl-2-oxobutanoic acid <=> L-Valine. L-Valine + 2-Oxoglutarate <=> 3-Methyl-2-oxobutanoic acid + L-Glutamate (R01214, EC 2.6.1.42). Catalysed by branched-chain amino acid aminotransferase: XH9_01605.
6) New starting compound: 2-Oxobutanoate => (S)-2-Aceto-2-hydroxybutanoate. Pyruvate + 2-Oxobutanoate <=> (S)-2-Aceto-2-hydroxybutanoate + CO2 (R08648, EC 2.2.1.6). Catalysed by acetolactate synthase I/II/III large subunit: XH9_01745, XH9_05765, XH9_07400; acetolactate synthase I/III small subunit: ilvN.
7) (S)-2-Aceto-2-hydroxybutanoate <=> (R)-3-Hydroxy-3-methyl-2-oxopentanoate (R05069, EC 1.1.1.86). Catalysed by ketol-acid reductoisomerase: ilvC.
8) (R)-3-Hydroxy-3-methyl-2-oxopentanoate => (R)-2,3-Dihydroxy-3-methylpentanoate. (R)-2,3-Dihydroxy-3-methylpentanoate + NADP+ <=> (R)-3-Hydroxy-3-methyl-2-oxopentanoate + NADPH + H+ (R05068, EC 1.1.1.86). Catalysed by ketol-acid reductoisomerase: ilvC.
9) (R)-2,3-Dihydroxy-3-methylpentanoate => (S)-3-Methyl-2-oxopentanoic acid. (R)-2,3-Dihydroxy-3-methylpentanoate <=> (S)-3-Methyl-2-oxopentanoic acid + H2O (R05070, EC 4.2.1.9). Catalysed by dihydroxy-acid dehydratase: ilvD.
10) (S)-3-Methyl-2-oxopentanoic acid <=> L-Isoleucine. L-Isoleucine + 2-Oxoglutarate <=> (S)-3-Methyl-2-oxopentanoic acid + L-Glutamate (R02199, EC 2.6.1.42). Catalysed by branched-chain amino acid aminotransferase: XH9_01605.

Lysine biosynthesis, succinyl-DAP pathway, aspartate => lysine (module M00016, complete in this genome):
1) L-Aspartate => 4-Phospho-L-aspartate. ATP + L-Aspartate <=> ADP + 4-Phospho-L-aspartate (R00480, EC 2.7.2.4). Catalysed by aspartate kinase: XH9_07055.
2) 4-Phospho-L-aspartate => L-Aspartate 4-semialdehyde. L-Aspartate 4-semialdehyde + Orthophosphate + NADP+ <=> 4-Phospho-L-aspartate + NADPH + H+ (R02291, EC 1.2.1.11). Catalysed by aspartate-semialdehyde dehydrogenase: asd (XH9_13700).
3) L-Aspartate 4-semialdehyde => (2S,4S)-4-Hydroxy-2,3,4,5-tetrahydrodipicolinate. L-Aspartate 4-semialdehyde + Pyruvate <=> (2S,4S)-4-Hydroxy-2,3,4,5-tetrahydrodipicolinate + H2O (R10147, EC 4.3.3.7). Catalysed by 4-hydroxy-tetrahydrodipicolinate synthase: XH9_00600, XH9_00625, dapA (XH9_03290).
4) (2S,4S)-4-Hydroxy-2,3,4,5-tetrahydrodipicolinate => 2,3,4,5-Tetrahydrodipicolinate. 2,3,4,5-Tetrahydrodipicolinate + NAD+ + H2O <=> (2S,4S)-4-Hydroxy-2,3,4,5-tetrahydrodipicolinate + NADH + H+ (R04198, EC 1.17.1.8). Catalysed by 4-hydroxy-tetrahydrodipicolinate reductase: dapB (XH9_03305). Alternatively: 2,3,4,5-Tetrahydrodipicolinate + NADP+ + H2O <=> (2S,4S)-4-Hydroxy-2,3,4,5-tetrahydrodipicolinate + NADPH + H+ (R04199, EC 1.17.1.8). Catalysed by 4-hydroxy-tetrahydrodipicolinate reductase: dapB.
5) 2,3,4,5-Tetrahydrodipicolinate => N-Succinyl-2-L-amino-6-oxoheptanedioate. Succinyl-CoA + 2,3,4,5-Tetrahydrodipicolinate + H2O <=> CoA + N-Succinyl-2-L-amino-6-oxoheptanedioate (R04365, EC 2.3.1.117). Catalysed by 2,3,4,5-tetrahydropyridine-2,6-dicarboxylate N-succinyltransferase: dapD (XH9_14625).
6) N-Succinyl-2-L-amino-6-oxoheptanedioate => N-Succinyl-LL-2,6-diaminoheptanedioate. N-Succinyl-LL-2,6-diaminoheptanedioate + 2-Oxoglutarate <=> N-Succinyl-2-L-amino-6-oxoheptanedioate + L-Glutamate (R04475, EC 2.6.1.17). Catalysed by acetylornithine/N-succinyldiaminopimelate aminotransferase: XH9_03005; N-succinyldiaminopimelate aminotransferase: XH9_01495.
7) N-Succinyl-LL-2,6-diaminoheptanedioate => LL-2,6-Diaminoheptanedioate. N-Succinyl-LL-2,6-diaminoheptanedioate + H2O <=> Succinate + LL-2,6-Diaminoheptanedioate (R02734, EC 3.5.1.18). Catalysed by succinyl-diaminopimelate desuccinylase: dapE (XH9_14630).
8) LL-2,6-Diaminoheptanedioate <=> meso-2,6-Diaminoheptanedioate (R02735, EC 5.1.1.7). Catalysed by diaminopimelate epimerase: dapF (XH9_03170).
9) meso-2,6-Diaminoheptanedioate => L-Lysine. meso-2,6-Diaminoheptanedioate <=> L-Lysine + CO2 (R00451, EC 4.1.1.20). Catalysed by diaminopimelate decarboxylase: lysA (XH9_02465), XH9_10065.

Histidine biosynthesis, PRPP => histidine (module M00026, complete in this genome):
1) 5-Phospho-alpha-D-ribose 1-diphosphate => 1-(5-Phospho-D-ribosyl)-ATP. 1-(5-Phospho-D-ribosyl)-ATP + Diphosphate <=> ATP + 5-Phospho-alpha-D-ribose 1-diphosphate (R01071, EC 2.4.2.17). Catalysed by ATP phosphoribosyltransferase: hisG (XH9_15645).
2) 1-(5-Phospho-D-ribosyl)-ATP => Phosphoribosyl-AMP. 1-(5-Phospho-D-ribosyl)-ATP + H2O <=> Phosphoribosyl-AMP + Diphosphate (R04035, EC 3.6.1.31). Catalysed by phosphoribosyl-ATP pyrophosphohydrolase: XH9_15640.
3) Phosphoribosyl-AMP => 5-(5-Phospho-D-ribosylaminoformimino)-1-(5-phosphoribosyl)-imidazole-4-carboxamide. Phosphoribosyl-AMP + H2O <=> 5-(5-Phospho-D-ribosylaminoformimino)-1-(5-phosphoribosyl)-imidazole-4-carboxamide (R04037, EC 3.5.4.19). Catalysed by phosphoribosyl-AMP cyclohydrolase: hisI (XH9_15675).
4) 5-(5-Phospho-D-ribosylaminoformimino)-1-(5-phosphoribosyl)-imidazole-4-carboxamide <=> N-(5'-Phospho-D-1'-ribulosylformimino)-5-amino-1-(5''-phospho-D-ribosyl)-4-imidazolecarboxamide (R04640, EC 5.3.1.16). Catalysed by phosphoribosyl isomerase A: priA (XH9_03120).
5) N-(5'-Phospho-D-1'-ribulosylformimino)-5-amino-1-(5''-phospho-D-ribosyl)-4-imidazolecarboxamide => D-erythro-1-(Imidazol-4-yl)glycerol 3-phosphate. N-(5'-Phospho-D-1'-ribulosylformimino)-5-amino-1-(5''-phospho-D-ribosyl)-4-imidazolecarboxamide + L-Glutamine <=> D-erythro-1-(Imidazol-4-yl)glycerol 3-phosphate + 1-(5'-Phosphoribosyl)-5-amino-4-imidazolecarboxamide + L-Glutamate (R04558, EC 4.3.2.10). Catalysed by imidazole glycerol-phosphate synthase subunit HisF: hisF (XH9_15650); imidazole glycerol-phosphate synthase subunit HisH: hisH (XH9_03125).
6) D-erythro-1-(Imidazol-4-yl)glycerol 3-phosphate => 3-(Imidazol-4-yl)-2-oxopropyl phosphate. D-erythro-1-(Imidazol-4-yl)glycerol 3-phosphate <=> 3-(Imidazol-4-yl)-2-oxopropyl phosphate + H2O (R03457, EC 4.2.1.19). Catalysed by imidazoleglycerol-phosphate dehydratase: hisB (XH9_03130).
7) 3-(Imidazol-4-yl)-2-oxopropyl phosphate => L-Histidinol phosphate. L-Histidinol phosphate + 2-Oxoglutarate <=> 3-(Imidazol-4-yl)-2-oxopropyl phosphate + L-Glutamate (R03243, EC 2.6.1.9). Catalysed by histidinol-phosphate aminotransferase: XH9_03135, XH9_11205, hisC (XH9_16690).
8) L-Histidinol phosphate => L-Histidinol. L-Histidinol phosphate + H2O <=> L-Histidinol + Orthophosphate (R03013, EC 3.1.3.15). Catalysed by histidinol-phosphatase: XH9_02595.
9) L-Histidinol => L-Histidinal. L-Histidinol + NAD+ <=> L-Histidinal + NADH + H+ (R03012, EC 1.1.1.23). Catalysed by histidinol dehydrogenase: hisD (XH9_15180).
10) L-Histidinal => L-Histidine. L-Histidinal + H2O + NAD+ <=> L-Histidine + NADH + H+ (R01163, EC 1.1.1.23). Catalysed by histidinol dehydrogenase: hisD.

Shikimate pathway, phosphoenolpyruvate + erythrose-4P => chorismate (module M00022, complete in this genome):
1) Phosphoenolpyruvate + D-Erythrose 4-phosphate => 2-Dehydro-3-deoxy-D-arabino-heptonate 7-phosphate. Phosphoenolpyruvate + D-Erythrose 4-phosphate + H2O <=> 2-Dehydro-3-deoxy-D-arabino-heptonate 7-phosphate + Orthophosphate (R01826, EC 2.5.1.54). Catalysed by 3-deoxy-7-phosphoheptulonate synthase: XH9_02705.
2) 2-Dehydro-3-deoxy-D-arabino-heptonate 7-phosphate => 3-Dehydroquinate. 2-Dehydro-3-deoxy-D-arabino-heptonate 7-phosphate <=> 3-Dehydroquinate + Orthophosphate (R03083, EC 4.2.3.4). Catalysed by 3-dehydroquinate synthase: aroB (XH9_00025).
3) 3-Dehydroquinate => 3-Dehydroshikimate. 3-Dehydroquinate <=> 3-Dehydroshikimate + H2O (R03084, EC 4.2.1.10). Catalysed by 3-dehydroquinate dehydratase II: aroQ (XH9_13140).
4) 3-Dehydroshikimate => Shikimate. Shikimate + NADP+ <=> 3-Dehydroshikimate + NADPH + H+ (R02413, EC 1.1.1.25). Catalysed by shikimate dehydrogenase: XH9_12670.
5) Shikimate => Shikimate 3-phosphate. ATP + Shikimate <=> ADP + Shikimate 3-phosphate (R02412, EC 2.7.1.71). Catalysed by shikimate kinase: XH9_00020.
6) Shikimate 3-phosphate => 5-O-(1-Carboxyvinyl)-3-phosphoshikimate. Phosphoenolpyruvate + Shikimate 3-phosphate <=> Orthophosphate + 5-O-(1-Carboxyvinyl)-3-phosphoshikimate (R03460, EC 2.5.1.19). Catalysed by 3-phosphoshikimate 1-carboxyvinyltransferase: aroA (XH9_02585).
7) 5-O-(1-Carboxyvinyl)-3-phosphoshikimate => Chorismate. 5-O-(1-Carboxyvinyl)-3-phosphoshikimate <=> Chorismate + Orthophosphate (R01714, EC 4.2.3.5). Catalysed by chorismate synthase: aroC (XH9_00015).

Ornithine biosynthesis, glutamate => ornithine (module M00028, complete in this genome):
1) L-Glutamate => N-Acetyl-L-glutamate. Acetyl-CoA + L-Glutamate <=> CoA + N-Acetyl-L-glutamate (R00259, EC 2.3.1.1). Catalysed by amino-acid N-acetyltransferase: XH9_07995; glutamate N-acetyltransferase / amino-acid N-acetyltransferase: argJ (XH9_03015).
2) N-Acetyl-L-glutamate => N-Acetyl-L-glutamate 5-phosphate. ATP + N-Acetyl-L-glutamate <=> ADP + N-Acetyl-L-glutamate 5-phosphate (R02649, EC 2.7.2.8). Catalysed by acetylglutamate kinase: argB (XH9_03010).
3) N-Acetyl-L-glutamate 5-phosphate => N-Acetyl-L-glutamate 5-semialdehyde. N-Acetyl-L-glutamate 5-semialdehyde + Orthophosphate + NADP+ <=> N-Acetyl-L-glutamate 5-phosphate + NADPH + H+ (R03443, EC 1.2.1.38). Catalysed by N-acetyl-gamma-glutamyl-phosphate reductase: argC (XH9_03020).
4) N-Acetyl-L-glutamate 5-semialdehyde => N-Acetylornithine. N-Acetylornithine + 2-Oxoglutarate <=> N-Acetyl-L-glutamate 5-semialdehyde + L-Glutamate (R02283, EC 2.6.1.11). Catalysed by acetylornithine/N-succinyldiaminopimelate aminotransferase: XH9_03005.
5) N-Acetylornithine => L-Ornithine. N-Acetylornithine + H2O <=> Acetate + L-Ornithine (R00669, EC 3.5.1.16). Catalysed by acetylornithine deacetylase: argE (XH9_00935). Alternatively: N-Acetylornithine + L-Glutamate <=> L-Ornithine + N-Acetyl-L-glutamate (R02282, EC 2.3.1.35). Catalysed by glutamate N-acetyltransferase / amino-acid N-acetyltransferase: argJ.

Glycolysis, core module involving three-carbon compounds (module M00002, complete in this genome):
1) Glycerone phosphate <=> D-Glyceraldehyde 3-phosphate. D-Glyceraldehyde 3-phosphate <=> Glycerone phosphate (R01015, EC 5.3.1.1). Catalysed by triosephosphate isomerase (TIM): tpiA (XH9_15940).
2) D-Glyceraldehyde 3-phosphate <=> 3-Phospho-D-glyceroyl phosphate. D-Glyceraldehyde 3-phosphate + Orthophosphate + NAD+ <=> 3-Phospho-D-glyceroyl phosphate + NADH + H+ (R01061, EC 1.2.1.12). Catalysed by glyceraldehyde 3-phosphate dehydrogenase (phosphorylating): XH9_00800, gap (XH9_15930).
3) 3-Phospho-D-glyceroyl phosphate <=> 3-Phospho-D-glycerate. ATP + 3-Phospho-D-glycerate <=> ADP + 3-Phospho-D-glyceroyl phosphate (R01512, EC 2.7.2.3). Catalysed by phosphoglycerate kinase: XH9_15935.
4) 3-Phospho-D-glycerate <=> 2-Phospho-D-glycerate. 2-Phospho-D-glycerate <=> 3-Phospho-D-glycerate (R01518, EC 5.4.2.11). Catalysed by 2,3-bisphosphoglycerate-dependent phosphoglycerate mutase: XH9_06150.
5) 2-Phospho-D-glycerate <=> Phosphoenolpyruvate. 2-Phospho-D-glycerate <=> Phosphoenolpyruvate + H2O (R00658, EC 4.2.1.11). Catalysed by enolase 1/2/3: eno (XH9_04965).
6) Phosphoenolpyruvate => Pyruvate. ATP + Pyruvate <=> ADP + Phosphoenolpyruvate (R00200, EC 2.7.1.40). Catalysed by pyruvate kinase: pyk (XH9_15730).

Threonine biosynthesis, aspartate => homoserine => threonine (module M00018, complete in this genome):
1) L-Aspartate => 4-Phospho-L-aspartate. Reaction R00480 (XH9_07055), as in step 1 of module M00016.
2) 4-Phospho-L-aspartate => L-Aspartate 4-semialdehyde. Reaction R02291 (asd), as in step 2 of module M00016.
3) L-Aspartate 4-semialdehyde => L-Homoserine. L-Homoserine + NAD+ <=> L-Aspartate 4-semialdehyde + NADH + H+ (R01773, EC 1.1.1.3). Catalysed by homoserine dehydrogenase: XH9_02460. Alternatively: L-Homoserine + NADP+ <=> L-Aspartate 4-semialdehyde + NADPH + H+ (R01775, EC 1.1.1.3). Catalysed by homoserine dehydrogenase: XH9_02460.
4) L-Homoserine => O-Phospho-L-homoserine. ATP + L-Homoserine <=> ADP + O-Phospho-L-homoserine (R01771, EC 2.7.1.39). Catalysed by homoserine kinase: thrB (XH9_02450).
5) O-Phospho-L-homoserine => L-Threonine. O-Phospho-L-homoserine + H2O <=> L-Threonine + Orthophosphate (R01466, EC 4.2.3.1). Catalysed by threonine synthase: thrC (XH9_02455).

Pentose phosphate pathway, non-oxidative phase, fructose-6P => ribose-5P (module M00007, complete in this genome):
1) D-Fructose 6-phosphate + D-Glyceraldehyde 3-phosphate <=> D-Erythrose 4-phosphate + D-Xylulose 5-phosphate (R01067, EC 2.2.1.1). Catalysed by transketolase: tkt (XH9_15990).
2) D-Erythrose 4-phosphate + D-Fructose 6-phosphate <=> Sedoheptulose 7-phosphate + D-Glyceraldehyde 3-phosphate. Sedoheptulose 7-phosphate + D-Glyceraldehyde 3-phosphate <=> D-Erythrose 4-phosphate + D-Fructose 6-phosphate (R08575, EC 2.2.1.2). Catalysed by transaldolase: tal (XH9_15985).
3) Sedoheptulose 7-phosphate + D-Glyceraldehyde 3-phosphate <=> D-Ribose 5-phosphate + D-Xylulose 5-phosphate (R01641, EC 2.2.1.1). Catalysed by transketolase: tkt.
4) D-Xylulose 5-phosphate <=> D-Ribulose 5-phosphate. D-Ribulose 5-phosphate <=> D-Xylulose 5-phosphate (R01529, EC 5.1.3.1). Catalysed by ribulose-phosphate 3-epimerase: rpe (XH9_15610).
5) D-Ribulose 5-phosphate <=> D-Ribose 5-phosphate. D-Ribose 5-phosphate <=> D-Ribulose 5-phosphate (R01056, EC 5.3.1.6). Catalysed by ribose 5-phosphate isomerase B: XH9_16420.

Formaldehyde assimilation, ribulose monophosphate pathway (module M00345, complete in this genome):
1) D-Ribulose 5-phosphate + Formaldehyde <=> D-arabino-Hex-3-ulose 6-phosphate (R05338, EC 4.1.2.43). Catalysed by 3-hexulose-6-phosphate synthase: hxlA (XH9_05400).
2) D-arabino-Hex-3-ulose 6-phosphate <=> D-Fructose 6-phosphate (R05339, EC 5.3.1.27). Catalysed by 6-phospho-3-hexuloisomerase: hxlB (XH9_05405).
3) D-Fructose 6-phosphate <=> D-Fructose 1,6-bisphosphate. ATP + D-Fructose 6-phosphate <=> ADP + D-Fructose 1,6-bisphosphate (R00756, EC 2.7.1.11). Catalysed by ATP-dependent phosphofructokinase / diphosphate-dependent phosphofructokinase: XH9_13760.
4) D-Fructose 1,6-bisphosphate <=> D-Glyceraldehyde 3-phosphate. D-Fructose 1,6-bisphosphate <=> Glycerone phosphate + D-Glyceraldehyde 3-phosphate (R01068, EC 4.1.2.13). Catalysed by fructose-bisphosphate aldolase, class II: fbaA (XH9_07490).

Serine biosynthesis, glycerate-3P => serine (module M00020, complete in this genome):
1) 3-Phospho-D-glycerate <=> 3-Phosphonooxypyruvate. 3-Phospho-D-glycerate + NAD+ <=> 3-Phosphonooxypyruvate + NADH + H+ (R01513, EC 1.1.1.95). Catalysed by D-3-phosphoglycerate dehydrogenase / 2-oxoglutarate reductase: serA (XH9_01700).
2) 3-Phosphonooxypyruvate <=> O-Phospho-L-serine. O-Phospho-L-serine + 2-Oxoglutarate <=> 3-Phosphonooxypyruvate + L-Glutamate (R04173, EC 2.6.1.52). Catalysed by phosphoserine aminotransferase: serC (XH9_05890).
3) O-Phospho-L-serine => L-Serine. O-Phospho-L-serine + H2O <=> L-Serine + Orthophosphate (R00582, EC 3.1.3.3). Catalysed by phosphoserine phosphatase: serB (XH9_00690).

Citrate cycle, first carbon oxidation, oxaloacetate => 2-oxoglutarate (module M00010, complete in this genome):
1) Oxaloacetate + Acetyl-CoA => Citrate. Citrate + CoA <=> Acetyl-CoA + H2O + Oxaloacetate (R00351, EC 2.3.3.1, 2.3.3.5). Catalysed by citrate synthase: XH9_14615; 2-methylcitrate synthase: XH9_02875.
2) Citrate => Isocitrate. Citrate <=> cis-Aconitate + H2O (R01325, EC 4.2.1.3). Catalysed by aconitate hydratase A / 2-methylisocitrate dehydratase: acnA (XH9_15410). Then: Isocitrate <=> cis-Aconitate + H2O (R01900, EC 4.2.1.3). Catalysed by aconitate hydratase A / 2-methylisocitrate dehydratase: acnA. Alternatively: Citrate <=> Isocitrate (R01324, EC 4.2.1.3). Catalysed by aconitate hydratase A / 2-methylisocitrate dehydratase: acnA.
3) Isocitrate => 2-Oxoglutarate. Isocitrate + NADP+ <=> Oxalosuccinate + NADPH + H+ (R01899, EC 1.1.1.42). Catalysed by isocitrate dehydrogenase: XH9_05440. Then: Oxalosuccinate <=> 2-Oxoglutarate + CO2 (R00268, EC 1.1.1.42). Catalysed by isocitrate dehydrogenase: XH9_05440. Alternatively: Isocitrate + NADP+ <=> 2-Oxoglutarate + CO2 + NADPH + H+ (R00267, EC 1.1.1.42). Catalysed by isocitrate dehydrogenase: XH9_05440.

Proline biosynthesis, glutamate => proline (module M00015, complete in this genome):
1) L-Glutamate => L-Glutamyl 5-phosphate. ATP + L-Glutamate <=> ADP + L-Glutamyl 5-phosphate (R00239, EC 2.7.2.11). Catalysed by glutamate 5-kinase: proB (XH9_16630).
2) L-Glutamyl 5-phosphate => L-Glutamate 5-semialdehyde. L-Glutamate 5-semialdehyde + Orthophosphate + NADP+ <=> L-Glutamyl 5-phosphate + NADPH + H+ (R03313, EC 1.2.1.41). Catalysed by glutamate-5-semialdehyde dehydrogenase: XH9_16635.
3) L-Glutamate 5-semialdehyde => (S)-1-Pyrroline-5-carboxylate. L-Glutamate 5-semialdehyde <=> (S)-1-Pyrroline-5-carboxylate + H2O (R03314). Non-enzymatic.
4) (S)-1-Pyrroline-5-carboxylate => L-Proline. L-Proline + NADP+ <=> (S)-1-Pyrroline-5-carboxylate + NADPH + H+ (R01251, EC 1.5.1.2). Catalysed by pyrroline-5-carboxylate reductase: proC (XH9_13245).

Arginine biosynthesis, ornithine => arginine (module M00844, complete in this genome):
1) Carbamoyl phosphate + L-Ornithine => L-Citrulline. Carbamoyl phosphate + L-Ornithine <=> Orthophosphate + L-Citrulline (R01398, EC 2.1.3.3). Catalysed by ornithine carbamoyltransferase: argF (XH9_03000).
2) L-Citrulline + L-Aspartate => N-(L-Arginino)succinate. ATP + L-Citrulline + L-Aspartate <=> AMP + Diphosphate + N-(L-Arginino)succinate (R01954, EC 6.3.4.5). Catalysed by argininosuccinate synthase: argG (XH9_15455).
3) N-(L-Arginino)succinate => L-Arginine + Fumarate. N-(L-Arginino)succinate <=> Fumarate + L-Arginine (R01086, EC 4.3.2.1). Catalysed by argininosuccinate lyase: argH (XH9_02980).

Cysteine biosynthesis, serine => cysteine (module M00021, complete in this genome):
1) L-Serine => O-Acetyl-L-serine. L-Serine + Acetyl-CoA <=> O-Acetyl-L-serine + CoA (R00586, EC 2.3.1.30). Catalysed by serine O-acetyltransferase: cysE (XH9_00835).
2) O-Acetyl-L-serine + Hydrogen sulfide => L-Cysteine. O-Acetyl-L-serine + Hydrogen sulfide <=> L-Cysteine + Acetate (R00897, EC 2.5.1.47). Catalysed by cysteine synthase: cysK (XH9_00830), XH9_16760.

Methionine biosynthesis, aspartate => homoserine => methionine (module M00017, partly present):
1) L-Aspartate => 4-Phospho-L-aspartate. Reaction R00480 (XH9_07055), as in step 1 of module M00016.
2) 4-Phospho-L-aspartate => L-Aspartate 4-semialdehyde. Reaction R02291 (asd), as in step 2 of module M00016.
3) L-Aspartate 4-semialdehyde => L-Homoserine. Reaction R01773 (XH9_02460), as in step 3 of module M00018. Alternatively: Reaction R01775 (XH9_02460), as in step 3 of module M00018.
4) L-Homoserine => O-Succinyl-L-homoserine. Succinyl-CoA + L-Homoserine <=> CoA + O-Succinyl-L-homoserine (R01777, EC 2.3.1.46). Catalysed by homoserine O-acetyltransferase/O-succinyltransferase: XH9_04185.
5) O-Succinyl-L-homoserine => L-Cystathionine. O-Succinyl-L-homoserine + L-Cysteine <=> L-Cystathionine + Succinate (R03260, EC 2.5.1.48). Catalysed by cystathionine gamma-synthase: XH9_05190, XH9_06160, XH9_13625.
6) From the product of step 3: L-Homoserine => O-Phospho-L-homoserine. Reaction R01771 (thrB), as in step 4 of module M00018.
7) O-Phospho-L-homoserine => L-Cystathionine. Reaction R13363. No gene is listed for this step.
8) L-Cystathionine => L-Homocysteine. Reaction R01286. No gene is listed for this step.
9) L-Homocysteine => L-Methionine. 5-Methyltetrahydropteroyltri-L-glutamate + L-Homocysteine <=> Tetrahydropteroyltri-L-glutamate + L-Methionine (R04405, EC 2.1.1.14). Catalysed by 5-methyltetrahydropteroyltriglutamate--homocysteine methyltransferase: XH9_05210.

Tryptophan biosynthesis, chorismate => tryptophan (module M00023, partly present):
1) Chorismate => Anthranilate. Chorismate + Ammonia <=> Anthranilate + Pyruvate + H2O (R00985, EC 4.1.3.27). Catalysed by anthranilate synthase component I: XH9_15680. Alternatively: Chorismate + L-Glutamine <=> Anthranilate + Pyruvate + L-Glutamate (R00986, EC 4.1.3.27). Catalysed by anthranilate synthase component I: XH9_15680.
2) Anthranilate => N-(5-Phospho-D-ribosyl)anthranilate. N-(5-Phospho-D-ribosyl)anthranilate + Diphosphate <=> Anthranilate + 5-Phospho-alpha-D-ribose 1-diphosphate (R01073, EC 2.4.2.18). Catalysed by anthranilate phosphoribosyltransferase: trpD (XH9_00330).
3) N-(5-Phospho-D-ribosyl)anthranilate <=> 1-(2-Carboxyphenylamino)-1-deoxy-D-ribulose 5-phosphate (R03509, EC 5.3.1.24). Catalysed by phosphoribosylanthranilate isomerase: XH9_12245; phosphoribosyl isomerase A: priA.
4) 1-(2-Carboxyphenylamino)-1-deoxy-D-ribulose 5-phosphate => Indoleglycerol phosphate. 1-(2-Carboxyphenylamino)-1-deoxy-D-ribulose 5-phosphate <=> Indoleglycerol phosphate + CO2 + H2O (R03508, EC 4.1.1.48). Catalysed by indole-3-glycerol phosphate synthase: trpC (XH9_15695).
5) Indoleglycerol phosphate => L-Tryptophan. L-Serine + Indoleglycerol phosphate <=> L-Tryptophan + D-Glyceraldehyde 3-phosphate + H2O (R02722, EC 4.2.1.20). Catalysed by tryptophan synthase alpha chain: trpA (XH9_15705); tryptophan synthase beta chain: trpB (XH9_15700).

Phenylalanine biosynthesis, chorismate => phenylpyruvate => phenylalanine (module M00024, partly present):
1) Chorismate <=> Prephenate (R01715, EC 5.4.99.5). Catalysed by chorismate mutase: XH9_14975.
2) Prephenate => Phenylpyruvate. Prephenate <=> Phenylpyruvate + H2O + CO2 (R01373, EC 4.2.1.51, 4.2.1.91). Catalysed by cyclohexadienyl dehydratase: XH9_10140; prephenate dehydratase: XH9_03565, pheA (XH9_08230).
3) Phenylpyruvate => L-Phenylalanine. L-Phenylalanine + 2-Oxoglutarate <=> Phenylpyruvate + L-Glutamate (R00694, EC 2.6.1.1, 2.6.1.9). Catalysed by aspartate aminotransferase: XH9_13790; histidinol-phosphate aminotransferase: XH9_03135, XH9_11205, hisC.

Tyrosine biosynthesis, chorismate => HPP => tyrosine (module M00025, partly present):
1) Chorismate => Prephenate. Reaction R01715 (XH9_14975), as in step 1 of module M00024.
2) Prephenate => 3-(4-Hydroxyphenyl)pyruvate. Prephenate + NAD+ <=> 3-(4-Hydroxyphenyl)pyruvate + CO2 + NADH + H+ (R01728, EC 1.3.1.12). Catalysed by prephenate dehydrogenase: XH9_02800.
3) 3-(4-Hydroxyphenyl)pyruvate => L-Tyrosine. L-Tyrosine + 2-Oxoglutarate <=> 3-(4-Hydroxyphenyl)pyruvate + L-Glutamate (R00734, EC 2.6.1.1, 2.6.1.9). Catalysed by aspartate aminotransferase: XH9_13790; histidinol-phosphate aminotransferase: XH9_03135, XH9_11205, hisC.

Isoleucine biosynthesis, pyruvate => 2-oxobutanoate (module M00535, partly present):
1) Pyruvate => (R)-2-Methylmalate. Reaction R07399. No gene is listed for this step.
2) (R)-2-Methylmalate => 2-Methylmaleate. (R)-2-Methylmalate <=> 2-Methylmaleate + H2O (R03896, EC 4.2.1.35). Catalysed by 3-isopropylmalate/(R)-2-methylmalate dehydratase large subunit: leuC (XH9_01555); 3-isopropylmalate/(R)-2-methylmalate dehydratase small subunit: leuD (XH9_01550).
3) 2-Methylmaleate => D-erythro-3-Methylmalate. 2-Methylmaleate + H2O <=> D-erythro-3-Methylmalate (R03898, EC 4.2.1.35). Catalysed by 3-isopropylmalate/(R)-2-methylmalate dehydratase large subunit: leuC; 3-isopropylmalate/(R)-2-methylmalate dehydratase small subunit: leuD.
4) D-erythro-3-Methylmalate => 2-Oxobutanoate. 2-Oxobutanoate + CO2 + NADH + H+ <=> D-erythro-3-Methylmalate + NAD+ (R00994, EC 1.1.1.85). Catalysed by 3-isopropylmalate dehydrogenase: XH9_01610, XH9_02075.

Cysteine biosynthesis, methionine => cysteine (module M00609, partly present):
1) L-Methionine => S-Adenosyl-L-methionine. Orthophosphate + Diphosphate + S-Adenosyl-L-methionine <=> ATP + L-Methionine + H2O (R00177, EC 2.5.1.6). Catalysed by S-adenosylmethionine synthetase: metK (XH9_00110).
2) S-Adenosyl-L-methionine => S-Adenosyl-L-homocysteine. Reaction R10404. No gene is listed for this step.
3) S-Adenosyl-L-homocysteine => S-Ribosyl-L-homocysteine. S-Adenosyl-L-homocysteine + H2O <=> S-Ribosyl-L-homocysteine + Adenine (R00194, EC 3.2.2.9). Catalysed by adenosylhomocysteine nucleosidase: XH9_03335.
4) S-Ribosyl-L-homocysteine => L-Homocysteine. S-Ribosyl-L-homocysteine <=> (S)-4,5-Dihydroxypentane-2,3-dione + L-Homocysteine (R01291, EC 4.4.1.21). Catalysed by S-ribosylhomocysteine lyase: XH9_03330.
5) L-Homocysteine => L-Cystathionine. Reaction R10305. No gene is listed for this step.
6) L-Cystathionine => L-Cysteine. Reaction R01001. No gene is listed for this step.

Further reactions:
* N-Acetyl-L-citrulline => L-Citrulline. N-Acetyl-L-citrulline + H2O <=> Acetate + L-Citrulline (R09107, EC 3.5.1.16). Catalysed by acetylornithine deacetylase: argE.
* L-2-Amino-6-oxoheptanedioate => meso-2,6-Diaminoheptanedioate. meso-2,6-Diaminoheptanedioate + NADP+ + H2O <=> L-2-Amino-6-oxoheptanedioate + Ammonia + NADPH + H+ (R02755, EC 1.4.1.16). Catalysed by diaminopimelate dehydrogenase: XH9_07830.
* L-Threonine => 2-Oxobutanoate. L-Threonine <=> 2-Oxobutanoate + Ammonia (R00996, EC 4.3.1.19). Catalysed by threonine dehydratase: ilvA (XH9_04915).
* L-Arogenate => L-Phenylalanine. L-Arogenate <=> L-Phenylalanine + H2O + CO2 (R00691, EC 4.2.1.51, 4.2.1.91). Catalysed by cyclohexadienyl dehydratase: XH9_10140; prephenate dehydratase: XH9_03565, pheA.
* L-Serine + L-Homocysteine => L-Cystathionine. L-Serine + L-Homocysteine <=> L-Cystathionine + H2O (R01290, EC 4.2.1.22). Catalysed by cystathionine beta-synthase: XH9_13620.
* D-Ribose 5-phosphate => 5-Phospho-alpha-D-ribose 1-diphosphate. ATP + D-Ribose 5-phosphate <=> AMP + 5-Phospho-alpha-D-ribose 1-diphosphate (R01049, EC 2.7.6.1). Catalysed by ribose-phosphate pyrophosphokinase: XH9_04680.
* Pyruvate => Oxaloacetate. ATP + Pyruvate + HCO3- <=> ADP + Orthophosphate + Oxaloacetate (R00344, EC 6.4.1.1). Catalysed by pyruvate carboxylase: XH9_02735.
* 3-Methyl-2-oxobutanoic acid => alpha-Isopropylmalate. alpha-Isopropylmalate + CoA <=> Acetyl-CoA + 3-Methyl-2-oxobutanoic acid + H2O (R01213, EC 2.3.3.13). Catalysed by 2-isopropylmalate synthase: leuA (XH9_00250).
* alpha-Isopropylmalate => (2R,3S)-3-Isopropylmalate. (2R,3S)-3-Isopropylmalate <=> alpha-Isopropylmalate (R10170, EC 4.2.1.33). Catalysed by 3-isopropylmalate/(R)-2-methylmalate dehydratase large subunit: leuC; 3-isopropylmalate/(R)-2-methylmalate dehydratase small subunit: leuD.
* (2R,3S)-3-Isopropylmalate => 4-Methyl-2-oxopentanoate. (2R,3S)-3-Isopropylmalate + NAD+ <=> 4-Methyl-2-oxopentanoate + CO2 + NADH + H+ (R10052, EC 1.1.1.85). Catalysed by 3-isopropylmalate dehydrogenase: XH9_01610, XH9_02075.
* L-Aspartate <=> Oxaloacetate. L-Aspartate + 2-Oxoglutarate <=> Oxaloacetate + L-Glutamate (R00355, EC 2.6.1.1). Catalysed by aspartate aminotransferase: XH9_13790.
* L-Glutamate => L-Glutamine. ATP + L-Glutamate + Ammonia <=> ADP + Orthophosphate + L-Glutamine (R00253, EC 6.3.1.2). Catalysed by glutamine synthetase: glnA (XH9_15205), glnA (XH9_15230).
* L-Glutamine => L-Glutamate. 2 L-Glutamate + NADP+ <=> L-Glutamine + 2-Oxoglutarate + NADPH + H+ (R00114, EC 1.4.1.13). Catalysed by glutamate synthase (NADPH) large chain: gltB (XH9_15720); glutamate synthase (NADPH) small chain: XH9_15725.
* L-Threonine <=> Glycine. L-Threonine <=> Glycine + Acetaldehyde (R00751, EC 4.1.2.48). Catalysed by threonine aldolase: XH9_15500.
* Glycine <=> L-Serine. 5,10-Methylenetetrahydrofolate + Glycine + H2O <=> Tetrahydrofolate + L-Serine (R00945, EC 2.1.2.1). Catalysed by glycine hydroxymethyltransferase: XH9_12060, XH9_12575.
* L-Serine => Pyruvate. L-Serine <=> Pyruvate + Ammonia (R00220, EC 4.3.1.17, 4.3.1.19). Catalysed by L-serine dehydratase: XH9_12580; threonine dehydratase: ilvA.
* 2-Oxoglutarate <=> L-Glutamate. L-Alanine + 2-Oxoglutarate <=> Pyruvate + L-Glutamate (R00258, EC 2.6.1.2). Catalysed by alanine-synthesizing transaminase: XH9_14325.
* (S)-1-Pyrroline-5-carboxylate => L-Proline. L-Proline + NAD+ <=> (S)-1-Pyrroline-5-carboxylate + NADH + H+ (R01248, EC 1.5.1.2). Catalysed by pyrroline-5-carboxylate reductase: proC.
* O-Phospho-L-serine => L-Cysteine. O-Phospho-L-serine + Hydrogen sulfide <=> L-Cysteine + Orthophosphate (R07274, EC 2.5.1.47). Catalysed by cysteine synthase: cysK, XH9_16760.
* L-Histidinol => L-Histidine. L-Histidinol + 2 NAD+ + H2O <=> L-Histidine + 2 NADH + 2 H+ (R01158, EC 1.1.1.23). Catalysed by histidinol dehydrogenase: hisD.
* L-Leucine <=> 4-Methyl-2-oxopentanoate. L-Leucine + 2-Oxoglutarate <=> 4-Methyl-2-oxopentanoate + L-Glutamate (R01090, EC 2.6.1.42). Catalysed by branched-chain amino acid aminotransferase: XH9_01605.

Modules complete in this genome:
* Lysine biosynthesis, DAP dehydrogenase pathway, aspartate => lysine (M00526)
* Valine/isoleucine biosynthesis, pyruvate => valine / 2-oxobutanoate => isoleucine (M00019)
* Serine biosynthesis, glycerate-3P => serine (M00020)
* Cysteine biosynthesis, serine => cysteine (M00021)
* Shikimate pathway, phosphoenolpyruvate + erythrose-4P => chorismate (M00022)
* Histidine biosynthesis, PRPP => histidine (M00026)
* Ornithine biosynthesis, glutamate => ornithine (M00028)
* Formaldehyde assimilation, ribulose monophosphate pathway (M00345)
* Citrate cycle, first carbon oxidation, oxaloacetate => 2-oxoglutarate (M00010)
* Glycolysis, core module involving three-carbon compounds (M00002)
* PRPP biosynthesis, ribose-5P => PRPP (M00005)
* Pentose phosphate pathway, non-oxidative phase, fructose-6P => ribose-5P (M00007)
* Proline biosynthesis, glutamate => proline (M00015)
* Lysine biosynthesis, succinyl-DAP pathway, aspartate => lysine (M00016)
* Threonine biosynthesis, aspartate => homoserine => threonine (M00018)
* Isoleucine biosynthesis, threonine => 2-oxobutanoate => isoleucine (M00570)
* Leucine biosynthesis, 2-oxoisovalerate => 2-oxoisocaproate (M00432)
* Arginine biosynthesis, ornithine => arginine (M00844)
